Pentose phosphate pathway in Methylotenera sp. (strain 301)
Subsystem of Path2Models BMID000000141531, a genome-scale metabolic model of Methylotenera sp. (strain 301). It holds 21 reactions and 36 genes.
The model assigns no subsystems; reactions are grouped by the KEGG pathway of their KEGG reaction, so a group may be only a fragment of its pathway. Arrows are two-way because the pipeline did not curate directions.

- D-fructofuranose 1,6-bisphosphate(4-) <-> D-glyceraldehyde 3-phosphate + glycerone phosphate in the intracellular. D-fructose-1,6-bisphosphate D-glyceraldehyde-3-phosphate-lyase (glycerone-phosphate-forming) (EC 4.1.2.13), encoded by M301_2164 or MetaCyc_GHRP_2210_MONOMER.
- pyruvate + D-glyceraldehyde 3-phosphate <-> 2-dehydro-3-deoxy-6-phosphonato-D-gluconate(3-) in the intracellular. 2-dehydro-3-deoxy-D-gluconate-6-phosphate D-glyceraldehyde-3-phosphate-lyase (EC 4.1.2.-, 4.1.2.14), encoded by M301_2018 or MetaCyc_GHRP_2062_MONOMER.
- H2O + 2-dehydro-3-deoxy-6-phosphonato-D-gluconate(3-) <-> 6-phosphonatooxy-D-gluconate in the intracellular. 6-Phospho-D-gluconate hydro-lyase(2-dehydro-3-deoxy-6-phospho-D-gluconate-forming) (EC 4.2.1.12), encoded by M301_2019 or MetaCyc_GHRP_2063_MONOMER.
- CO(2) + D-ribulose 5-phosphate(2-) + NADPH <-> 6-phosphonatooxy-D-gluconate + NADP(+) in the intracellular. 6-phospho-D-gluconate:NADP+ 2-oxidoreductase (decarboxylating) (EC 1.1.1.-, 1.1.1.44), encoded by M301_2666 or MetaCyc_GHRP_2718_MONOMER.
- H2O + 6-O-phosphono-D-glucono-1,5-lactone <-> H(+) + 6-phosphonatooxy-D-gluconate in the intracellular. 6-Phospho-D-glucono-1,5-lactone lactonohydrolase (EC 3.1.1.31), encoded by M301_1114 or MetaCyc_GHRP_1146_MONOMER.
- H(+) + 6-O-phosphono-D-glucono-1,5-lactone + NADPH <-> NADP(+) + beta-D-glucose 6-phosphate(2-) in the intracellular. D-glucose-6-phosphate:NADP+ 1-oxidoreductase (EC 1.1.1.49), encoded by M301_1112 or MetaCyc_GHRP_1144_MONOMER.
- alpha-D-glucose 6-phosphate(2-) <-> beta-D-glucose 6-phosphate(2-) in the intracellular. alpha-D-Glucose 6-phosphate ketol-isomerase (EC 5.1.3.15, 5.3.1.9), encoded by M301_1501 or M301_0383.
- H2O + NADP(+) + D-glyceraldehyde 3-phosphate <-> 2 H(+) + 3-phospho-D-glycerate + NADPH in the intracellular. D-glyceraldehyde 3-phosphate:NADP+ oxidoreductase (EC 1.2.1.9), encoded by MetaCyc_GHRP_2450_MONOMER.
- sedoheptulose 7-phosphate(2-) + D-glyceraldehyde 3-phosphate <-> D-xylulose 5-phosphate(2-) + D-ribose 5-phosphate in the intracellular. Sedoheptulose-7-phosphate:D-glyceraldehyde-3-phosphate glycolaldehyde transferase (EC 2.2.1.1), encoded by M301_2400 or MetaCyc_GHRP_2451_MONOMER.
- H(+) + AMP + 5-phosphoribosyl diphosphate <-> ATP + D-ribose 5-phosphate in the intracellular. ATP:D-ribose-5-phosphate diphosphotransferase (EC 2.7.6.1), encoded by M301_2110 or MetaCyc_GHRP_2155_MONOMER.
- D-ribulose 5-phosphate(2-) <-> D-ribose 5-phosphate in the intracellular. D-ribose-5-phosphate aldose-ketose-isomerase (EC 5.3.1.20, 5.3.1.6), encoded by M301_0182 or M301_1566 or MetaCyc_GHRP_196_MONOMER or MetaCyc_GHRP_1607_MONOMER.
- alpha-D-ribose 1-phosphate(2-) <-> D-ribose 5-phosphate in the intracellular. D-Ribose 1,5-phosphomutase (EC 5.4.2.2, 5.4.2.7), encoded by M301_1072.
- D-xylulose 5-phosphate(2-) <-> D-ribulose 5-phosphate(2-) in the intracellular. D-Ribulose-5-phosphate 3-epimerase (EC 5.1.3.1), encoded by M301_2582 or MetaCyc_GHRP_2635_MONOMER.
- D-ribulose 5-phosphate(2-) + formaldehyde <-> D-arabino-hex-3-ulose 6-phosphate(2-) in the intracellular. D-arabino-hex-3-ulose-6-phosphate formaldehyde-lyase (D-ribulose-5-phosphate-forming) (EC 4.1.2.-, 4.1.2.43), encoded by M301_0304 or M301_1547.
- beta-D-fructofuranose 6-phosphate(2-) <-> D-arabino-hex-3-ulose 6-phosphate(2-) in the intracellular. D-arabino-hex-3-ulose-6-phosphate isomerase (EC 5.3.1.27), encoded by M301_1546.
- D-xylulose 5-phosphate(2-) + D-erythrose 4-phosphate(2-) <-> D-glyceraldehyde 3-phosphate + beta-D-fructofuranose 6-phosphate(2-) in the intracellular. D-Fructose 6-phosphate:D-glyceraldehyde-3-phosphate glycolaldehyde transferase (EC 2.2.1.1), encoded by M301_2400 or MetaCyc_GHRP_2451_MONOMER.
- D-erythrose 4-phosphate(2-) + beta-D-fructofuranose 6-phosphate(2-) <-> sedoheptulose 7-phosphate(2-) + D-glyceraldehyde 3-phosphate in the intracellular. sedoheptulose-7-phosphate:D-glyceraldehyde-3-phosphate glyceronetransferase (EC 2.2.1.2), encoded by M301_1548 or MetaCyc_GHRP_1589_MONOMER.
- H2O + D-fructofuranose 1,6-bisphosphate(4-) <-> beta-D-fructofuranose 6-phosphate(2-) + phosphate in the intracellular. D-Fructose-1,6-bisphosphate 1-phosphohydrolase (EC 3.1.3.11), encoded by M301_1123 or MetaCyc_GHRP_1155_MONOMER or MetaCyc_GHRP_2212_MONOMER.
- beta-D-fructofuranose 6-phosphate(2-) <-> alpha-D-glucose 6-phosphate(2-) in the intracellular. alpha-D-Glucose 6-phosphate ketol-isomerase (EC 5.3.1.9), encoded by M301_1501 or MetaCyc_GHRP_1539_MONOMER.
- H(+) + D-fructofuranose 1,6-bisphosphate(4-) + ADP <-> ATP + beta-D-fructofuranose 6-phosphate(2-) in the intracellular. ATP:D-fructose-6-phosphate 1-phosphotransferase (EC 2.7.1.11), encoded by M301_1123 or MetaCyc_GHRP_1158_MONOMER.
- H(+) + AMP + D-fructofuranose 1,6-bisphosphate(4-) <-> ADP + beta-D-fructofuranose 6-phosphate(2-) in the intracellular. ADP:D-fructose-6-phosphate 1-phosphotransferase (EC 2.7.1.146), encoded by M301_1123.

Genes: M301_2164, MetaCyc_GHRP_2210_MONOMER, M301_1123, MetaCyc_GHRP_1155_MONOMER, MetaCyc_GHRP_2212_MONOMER, M301_1501, MetaCyc_GHRP_1539_MONOMER, M301_0383, M301_2018, MetaCyc_GHRP_2062_MONOMER, M301_2110, MetaCyc_GHRP_2155_MONOMER, M301_2400, MetaCyc_GHRP_2451_MONOMER, M301_0182, M301_1566, MetaCyc_GHRP_196_MONOMER, MetaCyc_GHRP_1607_MONOMER, M301_2582, MetaCyc_GHRP_2635_MONOMER, M301_2666, MetaCyc_GHRP_2718_MONOMER, M301_1114, MetaCyc_GHRP_1146_MONOMER, M301_1112, MetaCyc_GHRP_1144_MONOMER, M301_2019, MetaCyc_GHRP_2063_MONOMER, M301_1548, MetaCyc_GHRP_1589_MONOMER, M301_1072, M301_0304, M301_1547, M301_1546, MetaCyc_GHRP_1158_MONOMER, MetaCyc_GHRP_2450_MONOMER